One subsystem of KBase model GCF_000013085.1, a genome-scale metabolic model of Rhodospirillum rubrum ATCC 11170: 15 reactions and 28 genes.
The model file names no subsystems; reactions are grouped by the subsystem or pathway that their identifiers have in BiGG, VMH, KEGG or MetaCyc, so a group may be only a fragment of its pathway.

reaction | equation | compartment | EC | gene rule | PMID
Succinate-semialdehyde:NADP+ oxidoreductase | H2O + NADP + 4-Oxobutanoate -> NADPH + Succinate + 2 H+ | cytosol | 1.2.1.16, 1.2.1.79 | Rru_A0462 | -
(S)-1-pyrroline-5-carboxylate:NAD+ oxidoreductase | 2 H2O + NAD + 1-Pyrroline-5-carboxylate <-> NADH + L-Glutamate + H+ | cytosol | 1.5.1.12 | Rru_A0656 | -
L-glutamine:D-fructose-6-phosphate isomerase (deaminating) | L-Glutamine + D-fructose-6-phosphate <-> L-Glutamate + D-Glucosamine phosphate | cytosol | 2.6.1.16 | Rru_A3029 | -
L-Glutamate:NAD+ oxidoreductase (deaminating) | H2O + NAD + L-Glutamate <-> NADH + NH3 + 2-Oxoglutarate + H+ | cytosol | 1.4.1.2, 1.4.1.3, 1.4.1.4 | Rru_A3663 | -
L-Aspartate:2-oxoglutarate aminotransferase | 2-Oxoglutarate + L-Aspartate <-> L-Glutamate + Oxaloacetate | cytosol | 2.6.1.1 | Rru_A3760 and Rru_A2084 and Rru_A2411 and Rru_A1925 and Rru_A0776 and Rru_A1135 | -
L-Glutamate:ammonia ligase (ADP-forming) | ATP + NH3 + L-Glutamate -> ADP + Phosphate + L-Glutamine + H+ | cytosol | 6.3.1.2 | Rru_A2086 | -
L-aspartate:L-glutamine amido-ligase (AMP-forming) | H2O + ATP + L-Aspartate + L-Glutamine -> PPi + AMP + L-Glutamate + 2 H+ + L-Asparagine | cytosol | 6.3.5.4 | Rru_A0855 and Rru_A1989 and Rru_A1279 and Rru_A0819 and Rru_A2937 and Rru_A0230 and Rru_A1483 and Rru_A1460 | -
L-Glutamate:NADP+ oxidoreductase (transaminating) | NADP + 2 L-Glutamate <-> NADPH + 2-Oxoglutarate + L-Glutamine + H+ | cytosol | 1.4.1.13 | Rru_A0566 and Rru_A0019 and Rru_A0018 | -
L-Glutamine amidohydrolase | H2O + L-Glutamine -> NH3 + L-Glutamate | cytosol | 3.5.1.2, 3.5.1.38, 6.3.5.4 | Rru_A0687 | -
L-Asparagine amidohydrolase | H2O + L-Asparagine -> NH3 + L-Aspartate | cytosol | 3.5.1.1, 3.5.1.38 | Rru_A3730 | -
L-Aspartic acid:oxygen oxidoreductase (deaminating) | H2O + O2 + L-Aspartate -> NH3 + H2O2 + Oxaloacetate | cytosol | 1.4.3.16, 1.4.3.2 | Rru_A1433 | -
L-Citrulline:L-aspartate ligase (AMP-forming) | ATP + L-Aspartate + Citrulline <-> PPi + AMP + 2 H+ + L-Argininosuccinate | cytosol | 6.3.4.5 | Rru_A3751 | -
2-(Nomega-L-arginino)succinate arginine-lyase (fumarate-forming) | L-Argininosuccinate <-> L-Arginine + Fumarate | cytosol | 4.3.2.1 | Rru_A0397 | -
Succinate-semialdehyde:NAD+ oxidoreductase | H2O + NAD + 4-Oxobutanoate -> NADH + Succinate + 2 H+ | cytosol | 1.2.1.16, 1.2.1.24 | Rru_A0462 | -
L-Alanine:NAD+ oxidoreductase (deaminating) | H2O + NAD + L-Alanine <-> NADH + NH3 + Pyruvate + H+ | cytosol | 1.4.1.1 | Rru_A3686 | -

Genes: Rru_A0462, Rru_A1433, Rru_A0855, Rru_A1989, Rru_A1279, Rru_A0819, Rru_A2937, Rru_A0230, Rru_A1483, Rru_A1460, Rru_A0397, Rru_A3029, Rru_A0656, Rru_A3663, Rru_A2086, Rru_A0687, Rru_A3686, Rru_A3760, Rru_A2084, Rru_A2411, Rru_A1925, Rru_A0776, Rru_A1135, Rru_A3751, Rru_A0566, Rru_A0019, Rru_A0018, Rru_A3730

Subsystem: Alanine, aspartate and glutamate metabolism